One subsystem of Mannheimia_succiniciproducens_MBEL55E_SEED_model (yw595/SEED), a genome-scale metabolic model of [Mannheimia] succiniciproducens MBEL55E: 32 reactions and 13 genes.

1. (3R)-3-Hydroxydecanoyl-[acyl-carrier-protein]:NADP+ oxidoreductase, EC 1.1.1.100
   NADP + (R)-3-Hydroxydecanoyl-[acyl-carrier protein] ⇌ NADPH + H+ + 3-oxodecanoyl-acp  (cytosol)
   Genes: (peg.1761) or (peg.2021)

2. (3R)-3-Hydroxybutanoyl-[acyl-carrier-protein] hydro-lyase, EC 2.3.1.85
   (R)-3-Hydroxydecanoyl-[acyl-carrier protein] ⇌ H2O + (2E)-Decenoyl-[acp]  (cytosol)
   Genes: (peg.1122) or (peg.436)

3. Decanoyl-[acyl-carrier protein]:malonyl-CoA, EC 1.3.1.9
   NADH + H+ + (2E)-Decenoyl-[acp] → NAD + Decanoyl-ACP  (cytosol)
   Genes: peg.1376

4. Decanoyl-[acyl-carrier protein]:malonyl-[acyl-carrier-protein], EC 2.3.1.41
   H+ + Decanoyl-ACP + Malonyl-acyl-carrierprotein- → CO2 + 3-oxododecanoyl-acp + ACP  (cytosol)
   Genes: (peg.1496) or (peg.1758 and peg.1759)

5. (3R)-3-Hydroxydodecanoyl-[acyl-carrier-protein]:NADP+ oxidoreductase, EC 1.1.1.100
   NADP + D-3-Hydroxydodecanoyl-[acp] ⇌ NADPH + H+ + 3-oxododecanoyl-acp  (cytosol)
   Genes: (peg.1761) or (peg.2021)

6. acetyl-CoA:[acyl-carrier-protein] S-acetyltransferase, EC 2.3.1.180
   Acetyl-CoA + ACP ⇌ CoA + Acetyl-ACP  (cytosol)
   Genes: peg.1758 and peg.1759

7. Acyl-[acyl-carrier-protein]:malonyl-[acyl-carrier-protein], EC 2.3.1.41
   H+ + Malonyl-acyl-carrierprotein- + Acetyl-ACP → CO2 + Acetoacetyl-ACP + ACP  (cytosol)
   Genes: (peg.1496) or (peg.1758 and peg.1759)

8. (3R)-3-Hydroxybutanoyl-[acyl-carrier protein]:NADP+ oxidoreductase, EC 1.1.1.100
   NADP + (R)-3-Hydroxybutanoyl-[acyl-carrier protein] ⇌ NADPH + H+ + Acetoacetyl-ACP  (cytosol)
   Genes: (peg.1761) or (peg.2021)

9. malonyl-ACP:[acyl-carrier-protein] transferase, EC 2.3.1.39
   Malonyl-CoA + ACP ⇌ CoA + Malonyl-acyl-carrierprotein-  (cytosol)
   Genes: peg.1760

10. butyryl-[acyl-carrier protein]:malonyl-[acyl-carrier-protein], EC 2.3.1.41
   H+ + Butyryl-ACP + Malonyl-acyl-carrierprotein- → CO2 + 3-Oxohexanoyl-[acp] + ACP  (cytosol)
   Genes: (peg.1496) or (peg.1758 and peg.1759)

11. (3R)-3-Hydroxyhexanoyl-[acyl-carrier-protein]:NADP+ oxidoreductase, EC 1.1.1.100
   NADP + D-3-Hydroxyhexanoyl-[acp] ⇌ NADPH + H+ + 3-Oxohexanoyl-[acp]  (cytosol)
   Genes: (peg.1761) or (peg.2021)

12. Tetradecanoyl-[acyl-carrier protein]:malonyl-[acyl-carrier-protein], EC 2.3.1.41
   H+ + Myristoyl-ACP + Malonyl-acyl-carrierprotein- → CO2 + 3-oxohexadecanoyl-acp + ACP  (cytosol)
   Genes: (peg.1496) or (peg.1758 and peg.1759)

13. (3R)-3-Hydroxypalmitoyl-[acyl-carrier-protein]:NADP+ oxidoreductase, EC 1.1.1.100
   NADP + R-3-hydroxypalmitoyl-acyl-carrierprotein- ⇌ NADPH + H+ + 3-oxohexadecanoyl-acp  (cytosol)
   Genes: (peg.1761) or (peg.2021)

14. hexanoyl-[acyl-carrier protein]:malonyl-[acyl-carrier-protein], EC 2.3.1.41
   H+ + Hexanoyl-ACP + Malonyl-acyl-carrierprotein- → CO2 + 3-oxooctanoyl-acp + ACP  (cytosol)
   Genes: (peg.1496) or (peg.1758 and peg.1759)

15. (3R)-3-Hydroxyoctanoyl-[acyl-carrier-protein]:NADP+ oxidoreductase, EC 1.1.1.100
   NADP + (R)-3-Hydroxyoctanoyl-[acyl-carrier protein] ⇌ NADPH + H+ + 3-oxooctanoyl-acp  (cytosol)
   Genes: (peg.1761) or (peg.2021)

16. dodecanoyl-[acyl-carrier-protein]:malonyl-[acyl-carrier-protein], EC 2.3.1.41
   H+ + Dodecanoyl-ACP + Malonyl-acyl-carrierprotein- → CO2 + 3-oxotetradecanoyl-acp + ACP  (cytosol)
   Genes: (peg.1496) or (peg.1758 and peg.1759)

17. (3R)-3-Hydroxytetradecanoyl-[acyl-carrier-protein]:NADP+, EC 1.1.1.100
   NADP + HMA ⇌ NADPH + H+ + 3-oxotetradecanoyl-acp  (cytosol)
   Genes: (peg.1761) or (peg.2021)

18. Octanoyl-[acyl-carrier protein]:malonyl-[acyl-carrier-protein], EC 2.3.1.41
   H+ + Octanoyl-ACP + Malonyl-acyl-carrierprotein- → CO2 + 3-oxodecanoyl-acp + ACP  (cytosol)
   Genes: (peg.1496) or (peg.1758 and peg.1759)

19. (3R)-3-Hydroxybutanoyl-[acyl-carrier-protein] hydro-lyase, EC 2.3.1.85
   D-3-Hydroxyhexanoyl-[acp] ⇌ H2O + (2E)-Hexenoyl-[acp]  (cytosol)
   Genes: (peg.1122) or (peg.436)

20. Hexanoyl-[acyl-carrier protein]:malonyl-CoA, EC 1.3.1.9
   NADH + H+ + (2E)-Hexenoyl-[acp] → NAD + Hexanoyl-ACP  (cytosol)
   Genes: peg.1376

21. (3R)-3-Hydroxypalmitoyl-[acyl-carrier-protein] hydro-lyase, EC 2.3.1.85
   R-3-hydroxypalmitoyl-acyl-carrierprotein- ⇌ H2O + (2E)-Hexadecenoyl-[acp]  (cytosol)
   Genes: (peg.1122) or (peg.436)

22. Hexadecanoyl-[acyl-carrier protein]:malonyl-CoA, EC 1.3.1.9
   NADH + H+ + (2E)-Hexadecenoyl-[acp] → NAD + hexadecanoyl-acp  (cytosol)
   Genes: peg.1376

23. (3R)-3-Hydroxybutanoyl-[acyl-carrier-protein] hydro-lyase, EC 4.2.1.58
   (R)-3-Hydroxybutanoyl-[acyl-carrier protein] ⇌ H2O + But-2-enoyl-[acyl-carrier protein]  (cytosol)
   Genes: (peg.1122) or (peg.436)

24. Butyryl-[acyl-carrier protein]:malonyl-CoA, EC 1.3.1.9
   NADH + H+ + But-2-enoyl-[acyl-carrier protein] → NAD + Butyryl-ACP  (cytosol)
   Genes: peg.1376

25. (3R)-3-Hydroxypalmitoyl-[acyl-carrier-protein] hydro-lyase, EC 2.3.1.85
   HMA ⇌ H2O + (2E)-Tetradecenoyl-[acp]  (cytosol)
   Genes: (peg.1122) or (peg.436)

26. Tetradecanoyl-[acyl-carrier protein]:malonyl-CoA, EC 1.3.1.9
   NADH + H+ + (2E)-Tetradecenoyl-[acp] → NAD + Myristoyl-ACP  (cytosol)
   Genes: peg.1376

27. (3R)-3-Hydroxybutanoyl-[acyl-carrier-protein] hydro-lyase, EC 2.3.1.85
   (R)-3-Hydroxyoctanoyl-[acyl-carrier protein] ⇌ H2O + (2E)-Octenoyl-[acp]  (cytosol)
   Genes: (peg.1122) or (peg.436)

28. Octanoyl-[acyl-carrier protein]:malonyl-CoA, EC 1.3.1.9
   NADH + H+ + (2E)-Octenoyl-[acp] → NAD + Octanoyl-ACP  (cytosol)
   Genes: peg.1376

29. (3R)-3-Hydroxybutanoyl-[acyl-carrier-protein] hydro-lyase, EC 2.3.1.85
   D-3-Hydroxydodecanoyl-[acp] ⇌ H2O + (2E)-Dodecenoyl-[acp]  (cytosol)
   Genes: (peg.1122) or (peg.436)

30. Dodecanoyl-[acyl-carrier protein]:malonyl-CoA, EC 1.3.1.9
   NADH + H+ + (2E)-Dodecenoyl-[acp] → NAD + Dodecanoyl-ACP  (cytosol)
   Genes: peg.1376

31. Acetyl-CoA:carbon-dioxide ligase (ADP-forming), EC 6.4.1.2
   Acetyl-CoA + Carboxybiotin-carboxyl-carrier protein ⇌ Malonyl-CoA + Holo-[carboxylase]  (cytosol)
   Genes: peg.1104 and peg.727

32. biotin-carboxyl-carrier-protein:carbon-dioxide ligase (ADP-forming), EC 6.3.4.14
   ATP + H2CO3 + Holo-[carboxylase] ⇌ ADP + Phosphate + H+ + Carboxybiotin-carboxyl-carrier protein  (cytosol)
   Genes: peg.1680 and peg.732

Subsystem: Fatty Acid Biosynthesis FASII